263.91 (emmamglass/Bacterial_Pathogens_GENRE_Database): Lysine degradation
Organism: Francisella tularensis
6 reactions and 7 genes.
The model file names no subsystems; reactions are grouped by the subsystem or pathway that their identifiers have in BiGG, VMH, KEGG or MetaCyc, so a group may be only a fragment of its pathway.
Gene identifiers with a prefix, such as fto:X557_09200, appear to be sequence matches in KEGG and can belong to other species.

reaction | equation | compartment | EC | gene rule | PMID
2-Oxoglutarate Dehydrogenase E1 Component, Putative / Oxoglutarate Decarboxylase, Putative / Alpha-Ketoglutaric Dehydrogenase, Putative | Lipoamide + 2-Oxoadipate ⇌ S-Glutaryldihydrolipoamide-E + CO2 | cytosol | 1.2.4.2 | fto:X557_09200 | -
2-oxoacid dehydrogenase family protein | Glutaryl-CoA + Dihydrolipoamide ⇌ CoA + H+ + S-Glutaryldihydrolipoamide-E | cytosol | 2.3.1.61 | ftu:FTT_0077 | -
Lysine Decarboxylase | L-Lysine + H+ → CO2 + Cadaverine | cytosol | 4.1.1.18 | fth:FTH_0474 | -
L-Lysine 2,3-aminomutase | L-Lysine ⇌ L-beta-Lysine | cytosol | 5.4.3.2 | pbs:Plabr_0677 | -
glutarate-semialdehyde:NAD+ oxidoreductase | 5-Oxopentanoate + H2O + NAD ⇌ Glutarate + NADH + 2 H+ | cytosol | 1.2.1.20 | ftq:RO31_2086 or ftd:AS84_587 or ftn:FTN_0127 | -
rxn11598 | N6,N6,N6-Trimethyl-L-lysine + 2 Protein ⇌ 2 H2O + Protein N6,N6,N6-trimethyl-L-lysine | cytosol | 3.4.-.- | - | -

Genes: fto:X557_09200, ftu:FTT_0077, fth:FTH_0474, pbs:Plabr_0677, ftq:RO31_2086, ftd:AS84_587, ftn:FTN_0127